Vitamin B6 metabolism in Escherichia coli O104 H4 str Ec11 9941
Subsystem of AGORA2 Escherichia coli O104 H4 str Ec11 9941, a genome-scale metabolic model of Escherichia coli O104 H4 str Ec11 9941, version 2.01. It holds 15 reactions and 19 genes.

reaction | equation | compartment | EC | gene rule | PMID
Erythrose 4-phosphate dehydrogenase | D-Erythrose 4-phosphate + H2O + NAD+ <=> 4-Phospho-D-erythronate + 2 H+ + NADH | cytosol | 1.2.1.72 | 1240759.3.4697.peg | -
Erythronate 4-phosphate (4per) dehydrogenase | 4-Phospho-D-erythronate + NAD+ <=> H+ + NADH + 2-Oxo-3-hydroxy-4-phosphobutanoate | cytosol | 1.1.1.290 | 1240759.3.536_3.peg | -
O-Phospho-4-hydroxy-L-threonine:2-oxoglutarate aminotransferase | L-glutamate + 2-Oxo-3-hydroxy-4-phosphobutanoate <=> 2-Oxoglutarate + O-Phospho-4-hydroxy-L-threonine | cytosol | 2.6.1.52 | 1240759.3.3977.peg | -
4-Hydroxy-L-threonine synthase | H2O + O-Phospho-4-hydroxy-L-threonine => 4-Hydroxy-L-threonine + phosphate | cytosol | 4.2.3.1 | WP_000781063.1 or AK817_RS15080 | -
NAD-dependent threonine 4-phosphate dehydrogenase | NAD+ + O-Phospho-4-hydroxy-L-threonine <=> 2-Amino-3-oxo-4-phosphonooxybutyrate + H+ + NADH | cytosol | 1.1.1.262 | 1240759.3.3041_6.peg | -
4-hydroxythreonine-4-phosphate dehydrogenase | 2-Amino-3-oxo-4-phosphonooxybutyrate + H+ => 3-Amino-2-oxopropyl phosphate + CO2 | cytosol | 1.1.1.262 | AK817_RS15330 or WP_000241233.1 | -
pyridoxine 5-phosphate synthase | 3-Amino-2-oxopropyl phosphate + 1-deoxy-D-xylulose 5-phosphate => 2 H2O + H+ + Pyridoxine 5-phosphate + phosphate | cytosol | 2.6.99.2 | 1240759.3.803.peg | -
Pyridoxine 5-Phosphate Oxidase | O2 + Pyridoxine 5-phosphate => Hydrogen peroxide + Pyridoxal 5-phosphate | cytosol | 1.4.3.5 | 1240759.3.4975.peg | -
Pyridoxal 5-Phosphate Phosphatase | H2O + Pyridoxal 5-phosphate => phosphate + Pyridoxal | cytosol | 3.1.3.74 | 1240759.3.3765_16.peg | -
Pyridoxal Kinase | ATP + Pyridoxal => ADP + H+ + Pyridoxal 5-phosphate | cytosol | 2.7.1.35 | 1240759.3.4973_11.peg or 1240759.3.655_11.peg | -
pyridoxine 5-phosphate oxidase (anaerboic | NAD+ + Pyridoxine 5-phosphate => H+ + NADH + Pyridoxal 5-phosphate | cytosol | 1.4.3.5 | - | -
4-(phosphonooxy)threonine:NAD oxidoreductase | NAD+ + O-Phospho-4-hydroxy-L-threonine <=> 3-Amino-2-oxopropyl phosphate + CO2 + NADH | cytosol | - | AK817_RS15330 or WP_000241233.1 | -
Pyridoxamine Kinase | ATP + Pyridoxamine => ADP + H+ + Pyridoxamine 5-phosphate | cytosol | 2.7.1.35 | (AK817_RS03360 or WP_000789751.1 or AK817_RS25000) or (WP_000241660.1 or AK817_RS15075) | -
Pyridoxamine 5-Phosphate Oxidase | H2O + O2 + Pyridoxamine 5-phosphate => Hydrogen peroxide + Ammonium + Pyridoxal 5-phosphate | cytosol | 1.4.3.5 | AK817_RS25010 | -
Pyridoxine Kinase | ATP + Pyridoxine => ADP + H+ + Pyridoxine 5-phosphate | cytosol | 2.7.1.35 | (AK817_RS03360 or WP_000789751.1 or AK817_RS25000) or (AK817_RS15075 or WP_000241660.1) | -